Reactions with no subsystem in an organism or community that the file does not name (part 1 of 7)
Subsystem of Model Exported from COBRA Toolbox (pwendering/COMMIT), a genome-scale metabolic model of an organism or community that the file does not name. It holds 1587 reactions and 803 genes.

reaction | equation | compartment | EC | gene rule | PMID
MNXR137995_c | N-Acetyl-D-glucosamine 6-phosphate <-> N-Acetyl-D-glucosamine 1-phosphate | cytosol | - | Soil802|Soil802.peg.3571 | -
MNXR138899_c | H+ + UTP + N-Acetyl-D-glucosamine 1-phosphate -> Diphosphate + UDP-N-acetyl-D-glucosamine | cytosol | - | Soil802|Soil802.peg.2765 | -
MNXR138898_c | UDP-N-acetyl-D-glucosamine + Phosphoenolpyruvate -> Phosphate + UDP-N-acetyl-3-O-(1-carboxyvinyl)-D-glucosamine | cytosol | - | Soil802|Soil802.peg.1948 or Soil802|Soil802.peg.2019 | -
MNXR138902_c | H+ + NADPH + UDP-N-acetyl-3-O-(1-carboxyvinyl)-D-glucosamine -> NADP+ + UDP-N-acetylmuramate | cytosol | - | Soil802|Soil802.peg.3654 | -
MNXR138901_c | ATP + L-Alanine + UDP-N-acetylmuramate -> H+ + ADP + Phosphate + UDP-N-acetylmuramoyl-L-alanine | cytosol | - | Soil802|Soil802.peg.113 | -
MNXR138900_c | ATP + D-Glutamate + UDP-N-acetylmuramoyl-L-alanine -> H+ + ADP + Phosphate + UDP-N-acetylmuramoyl-L-alanyl-D-glutamate | cytosol | - | Soil802|Soil802.peg.110 | -
MNXR138890_c | ATP + Meso-2,6-Diaminoheptanedioate + UDP-N-acetylmuramoyl-L-alanyl-D-glutamate -> H+ + UDP-N-acetylmuramoyl-L-alanyl-D-gamma-glutamyl-meso-2,6-diaminopimelate + ADP + Phosphate | cytosol | - | Soil802|Soil802.peg.107 or Soil802|Soil802.peg.2618 | -
MNXR109004_c | UDP-N-acetylmuramoyl-L-alanyl-D-gamma-glutamyl-meso-2,6-diaminopimelate + ATP + D-Alanyl-D-alanine -> H+ + UDP-N-acetylmuramoyl-L-alanyl-D-glutamyl-meso-2,6-diaminopimeloyl-D-alanyl-D-alanine + ADP + Phosphate | cytosol | - | Soil802|Soil802.peg.108 | -
MNXR102373_c | UDP-N-acetylmuramoyl-L-alanyl-D-glutamyl-meso-2,6-diaminopimeloyl-D-alanyl-D-alanine + Undecaprenyl phosphate -> Undecaprenyl-diphospho-N-acetylmuramoyl-L-alanyl-D-glutamyl-meso-2,6-diaminopimeloyl-D-alanyl-D-alanine + UMP | cytosol | - | Soil802|Soil802.peg.109 | -
MNXR105037_c | Undecaprenyl-diphospho-N-acetylmuramoyl-L-alanyl-D-glutamyl-meso-2,6-diaminopimeloyl-D-alanyl-D-alanine + UDP-N-acetyl-D-glucosamine -> H+ + UDP + Undecaprenyl-diphospho-N-acetylmuramoyl-(N-acetylglucosamine)-L-ala-D-glu-meso-2,6-diaminopimeloyl-D-ala-D-ala | cytosol | - | Soil802|Soil802.peg.112 | -
BIOMASS_Reaction | 0.00650293 Fe2+ + 0.214074 L-Proline + 0.000557809 CoA + 0.139553 UTP + 0.00504062 Calcium + 0.0917461 L-Histidine + 0.436303 L-Leucine + 0.245675 L-Threonine + 0.233442 L-Asparagine + 0.000330231 Zinc + 0.000215957 S-Adenosyl-L-methionine + 0.000215957 Pyridoxal 5'-phosphate + 0.000215957 5,10-Methylenetetrahydrofolate + 0.00756142 Fe3+ + 0.409798 L-Valine + 47.0666 H2O + 9.68419e-05 Menaquinol 8 + 0.000669178 Mn2+ + 0.281354 L-Isoleucine + 0.000215957 10-Formyltetrahydrofolate + 0.000215957 Thiamine diphosphate + 0.000215957 Riboflavin + 0.0253397 DATP + 0.59329 Glycine + 52.4155 ATP + 0.497466 L-Alanine + 0.000215957 FAD + 0.0261638 DGTP + 0.0261638 DCTP + 0.254849 L-Glutamine + 0.0253397 DTTP + 0.233442 L-Aspartate + 0.00504062 Chloride + 0.000432883 NADP+ + 0.208303 GTP + 0.208977 L-Serine + 0.0886878 L-Cysteine + 0.004201 Sulfate + 0.148832 L-Methionine + 0.129292 CTP + 0.000686609 Cu2+ + 0.00840103 Magnesium + 0.286451 L-Arginine + 0.133541 L-Tyrosine + 0.332324 L-Lysine + 0.000215957 5,6,7,8-Tetrahydrofolate + 0.00177318 NAD+ + 0.254849 L-Glutamate + 9.68419e-05 Co2+ + 0.0550478 L-Tryptophan + 0.189029 Potassium + 0.179414 L-Phenylalanine + 0.0968419 Undecaprenyl-diphospho-N-acetylmuramoyl-(N-acetylglucosamine)-L-ala-D-glu-meso-2,6-diaminopimeloyl-D-ala-D-ala -> 52.2462 H+ + 0.749462 Diphosphate + 52.2462 ADP + 52.242 Phosphate + Biomass | cytosol | - | - | -
MNXR102032_c | H2O + UMP -> Uridine + Phosphate | cytosol | - | Soil802|Soil802.peg.1034 or Soil802|Soil802.peg.3354 | -
MNXR105161_c | H2O + Uridine -> Uracil + D-Ribose | cytosol | - | Soil802|Soil802.peg.1661 or Soil802|Soil802.peg.2659 | -
MNXR105142_c | Uracil + 5-Phospho-alpha-D-ribose 1-diphosphate -> Diphosphate + UMP | cytosol | - | Soil802|Soil802.peg.1084 or Soil802|Soil802.peg.2905 | -
MNXR105118_c | ATP + UMP <-> UDP + ADP | cytosol | - | Soil802|Soil802.peg.2107 or Soil802|Soil802.peg.4032 or Soil802|Soil802.peg.434 | -
MNXR132731_c | Undecaprenyl phosphate + UDPMurAcoyl L Ala D gamma Glu L Lys D Ala D Ala <-> MurAcoyl L Ala D gamma Glu L Lys D Ala D Ala diphospho undecaprenol + UMP | cytosol | - | Soil802|Soil802.peg.109 or Soil802|Soil802.peg.1848 | -
MNXR109724_c | UDPMurAcoyl L Ala D gamma Glu L Lys D Ala D Ala + di-trans,octa-cis-undecaprenyl phosphate <-> MurAcoyl L Ala D gamma Glu L Lys D Ala D Ala diphospho undecaprenol + UMP | cytosol | - | Soil802|Soil802.peg.109 | -
MNXR95251_c | Undecaprenyl phosphate + UDP-N-acetyl-D-glucosamine <-> Undecaprenyl diphospho N acetyl glucosamine + UMP | cytosol | - | Soil802|Soil802.peg.1934 | -
MNXR138258_c | Deoxyuridine + Phosphate <-> Uracil + 2-Deoxy-D-ribose 1-phosphate | cytosol | - | Soil802|Soil802.peg.2474 | -
MNXR138728_c | Deoxyadenosine + Phosphate <-> Adenine + 2-Deoxy-D-ribose 1-phosphate | cytosol | - | Soil802|Soil802.peg.2474 | -
MNXR138729_c | Deoxyguanosine + Phosphate <-> Guanine + 2-Deoxy-D-ribose 1-phosphate | cytosol | - | Soil802|Soil802.peg.2474 | -
MNXR138730_c | Phosphate + Deoxyinosine <-> Hypoxanthine + 2-Deoxy-D-ribose 1-phosphate | cytosol | - | Soil802|Soil802.peg.2474 | -
MNXR138868_c | Thymidine + Phosphate <-> Thymine + 2-Deoxy-D-ribose 1-phosphate | cytosol | - | Soil802|Soil802.peg.2500 | -
MNXR104887_c | Thymidine + Phosphate <-> Thymine + 2-deoxy-alpha-D-ribose 1-phosphate | cytosol | - | Soil802|Soil802.peg.2500 | -
MNXR97818_c | Deoxyuridine + Phosphate <-> Uracil + 2-deoxy-alpha-D-ribose 1-phosphate | cytosol | - | Soil802|Soil802.peg.2500 | -
MNXR103377_c | Uridine + Phosphate <-> Uracil + Alpha-D-Ribose 1-phosphate | cytosol | - | Soil802|Soil802.peg.2500 | -
MNXR103343_c | Adenosine + Phosphate <-> Adenine + Alpha-D-Ribose 1-phosphate | cytosol | - | Soil802|Soil802.peg.2474 | -
MNXR95482_c | Adenine + 5-Phospho-alpha-D-ribose 1-diphosphate -> Diphosphate + AMP | cytosol | - | Soil802|Soil802.peg.419 | -
MNXR103344_c | Deoxyadenosine + Phosphate <-> Adenine + 2-deoxy-alpha-D-ribose 1-phosphate | cytosol | - | Soil802|Soil802.peg.2474 | -
MNXR103346_c | Deoxyguanosine + Phosphate <-> Guanine + 2-deoxy-alpha-D-ribose 1-phosphate | cytosol | - | Soil802|Soil802.peg.2474 | -
MNXR100464_c | H+ + H2O + Guanine -> Ammonium + Xanthine | cytosol | - | Soil802|Soil802.peg.1202 | -
MNXR105225_c | Xanthine + H2O + NAD+ -> H+ + NADH + Urate | cytosol | - | Soil802|Soil802.peg.2146 or Soil802|Soil802.peg.339 or Soil802|Soil802.peg.3666 or (Soil802|Soil802.peg.1199 and Soil802|Soil802.peg.1200) or (Soil802|Soil802.peg.340 and Soil802|Soil802.peg.341) | -
MNXR105159_c | 2 H2O + O2 + Urate -> CO2 + Hydrogen peroxide + Allantoin | cytosol | - | Soil802|Soil802.peg.1187 or (Soil802|Soil802.peg.1186 and Soil802|Soil802.peg.1198 and Soil802|Soil802.peg.1326) | -
MNXR95769_c | H2O + Allantoin -> H+ + Allantoate | cytosol | - | Soil802|Soil802.peg.1194 | -
MNXR95767_c | H2O + Allantoate <-> Urea + (-)-Ureidoglycolate | cytosol | - | Soil802|Soil802.peg.1434 | -
MNXR105153_c | 2 H+ + Urea + H2O -> CO2 + 2 Ammonium | cytosol | - | Soil802|Soil802.peg.3905 or Soil802|Soil802.peg.3909 or (Soil802|Soil802.peg.3905 and Soil802|Soil802.peg.3907) or (Soil802|Soil802.peg.3906 and Soil802|Soil802.peg.3907) or (Soil802|Soil802.peg.3905 and Soil802|Soil802.peg.3906 and Soil802|Soil802.peg.3907) | -
MNXR124092_c | Urea + CO2 + H2O + ATP -> 2 H+ + Allophanate + ADP + Phosphate | cytosol | - | Soil802|Soil802.peg.2470 or Soil802|Soil802.peg.3830 or Soil802|Soil802.peg.3390 or Soil802|Soil802.peg.3671 | -
MNXR95786_c | 3 H+ + Allophanate + H2O -> 2 CO2 + 2 Ammonium | cytosol | - | Soil802|Soil802.peg.2338 | -
MNXR105091_c | 2 H+ + H2O + (-)-Ureidoglycolate -> CO2 + 2 Ammonium + Glyoxylate | cytosol | - | - | -
MNXR100303_c | H+ + 2 Glyoxylate -> CO2 + 2-Hydroxy-3-oxopropanoate | cytosol | - | Soil802|Soil802.peg.325 | -
MNXR100682_c | (R)-Glycerate + NAD+ <-> H+ + NADH + 2-Hydroxy-3-oxopropanoate | cytosol | - | - | -
MNXR100692_c | Hydroxypyruvate <-> 2-Hydroxy-3-oxopropanoate | cytosol | - | Soil802|Soil802.peg.1189 | -
MNXR141901_c | NAD+ + Glycerate <-> H+ + NADH + 2-Hydroxy-3-oxopropanoate | cytosol | - | Soil802|Soil802.peg.1190 or Soil802|Soil802.peg.3241 | -
MNXR141902_c | NADP+ + Glycerate <-> H+ + 2-Hydroxy-3-oxopropanoate + NADPH | cytosol | - | Soil802|Soil802.peg.3241 or Soil802|Soil802.peg.1190 | -
MNXR124078_c | H+ + 2-Hydroxy-3-oxopropanoate + NAD(P)H -> (R)-Glycerate + NAD(P)+ | cytosol | - | Soil802|Soil802.peg.1190 | -
MNXR123246_c | Succinic semialdehyde + H2O + NAD(P)+ -> 2 H+ + Succinate + NAD(P)H | cytosol | - | Soil802|Soil802.peg.2646 | -
MNXR115881_c | 2 H+ + FMN + NAD(P)H -> Reduced FMN + NAD(P)+ | cytosol | - | Soil802|Soil802.peg.364 | -
MNXR123086_c | CoA + Malonate semialdehyde + NAD(P)+ -> CO2 + Acetyl-CoA + NAD(P)H | cytosol | - | Soil802|Soil802.peg.985 | -
MNXR115935_c | H+ + Dihydroxyacetone phosphate + NAD(P)H -> Glycerol 3-phosphate + NAD(P)+ | cytosol | - | Soil802|Soil802.peg.2022 | -
MNXR117383_c | L-RHAMNOFURANOSE + NAD(P)+ -> H+ + L-rhamnono-1,4-lactone + NAD(P)H | cytosol | - | Soil802|Soil802.peg.3260 | -
MNXR108728_c | H+ + (2S,4S)-4-hydroxy-2,3,4,5-tetrahydrodipicolinate + NAD(P)H -> H2O + tetrahydrodipicolinate + NAD(P)+ | cytosol | - | Soil802|Soil802.peg.3175 | -
MNXR118956_c | 2 D-Glucose 6-phosphate + NAD(P)+ <-> H+ + 6-phospho-D-glucono-1,5-lactone + NAD(P)H | cytosol | - | Soil802|Soil802.peg.616 or Soil802|Soil802.peg.702 | -
MNXR114918_c | 3 H+ + 2 3 Hydroxyanthranilate + O2 + NAD(P)H -> CO2 + 2 Ammonium + Catechol + NAD(P)+ | cytosol | - | Soil802|Soil802.peg.3177 | -
MNXR123175_c | Gamma-glutamyl-gamma-butyraldehyde + H2O + NAD(P)+ -> 2 H+ + Gamma-glutamyl-gamma aminobutyric acid + NAD(P)H | cytosol | - | Soil802|Soil802.peg.3719 or Soil802|Soil802.peg.3867 or Soil802|Soil802.peg.3850 or Soil802|Soil802.peg.2124 or Soil802|Soil802.peg.2486 or Soil802|Soil802.peg.3840 or Soil802|Soil802.peg.3832 or Soil802|Soil802.peg.1102 or Soil802|Soil802.peg.1997 or Soil802|Soil802.peg.3696 or Soil802|Soil802.peg.3833 | -
MNXR100113_c | Gamma-glutamyl-gamma-butyraldehyde + H2O + NADP+ <-> 2 H+ + Gamma-glutamyl-gamma aminobutyric acid + NADPH | cytosol | - | Soil802|Soil802.peg.3867 | -
MNXR140138_c | 2 H+ + NAD(P)H + (S)-1-pyrroline-5-carboxylate -> L-Proline + NAD(P)+ | cytosol | - | Soil802|Soil802.peg.3990 | -
MNXR103187_c | L-Proline + FAD <-> 1-Pyrroline-5-carboxylate + FADH2 | cytosol | - | Soil802|Soil802.peg.3991 | -
MNXR102301_c | 1-Pyrroline-5-carboxylate + 2 H2O + NAD+ -> H+ + NADH + L-Glutamate | cytosol | - | Soil802|Soil802.peg.2340 | -
MNXR95259_c | Acetyl-CoA + L-Glutamate -> H+ + CoA + N-Acetyl-L-glutamate | cytosol | - | Soil802|Soil802.peg.2959 or Soil802|Soil802.peg.4006 | -
MNXR95256_c | ATP + N-Acetyl-L-glutamate -> N-Acetyl-L-glutamyl 5-phosphate + ADP | cytosol | - | Soil802|Soil802.peg.2958 | -
MNXR95530_c | H+ + N-Acetyl-L-glutamyl 5-phosphate + NADPH -> N-Acetyl-L-glutamate 5-semialdehyde + NADP+ + Phosphate | cytosol | - | Soil802|Soil802.peg.2961 | -
MNXR95388_c | 2-Oxoglutarate + N2-Acetyl-L-ornithine <-> N-Acetyl-L-glutamate 5-semialdehyde + L-Glutamate | cytosol | - | Soil802|Soil802.peg.2957 | -
MNXR101860_c | N-Acetyl-L-glutamate 5-semialdehyde + H2O -> L-Glutamate 5-semialdehyde + Acetate | cytosol | - | Soil802|Soil802.peg.3949 | -
MNXR99897_c | L-Glutamate 5-semialdehyde -> H+ + 1-Pyrroline-5-carboxylate + H2O | cytosol | - | none (spontaneous) | -
MNXR102302_c | 2 H+ + 1-Pyrroline-5-carboxylate + NADPH -> L-Proline + NADP+ | cytosol | - | Soil802|Soil802.peg.3990 | -
MNXR139796_c | L-Proline + FAD <-> FADH2 + (S)-1-pyrroline-5-carboxylate | cytosol | - | Soil802|Soil802.peg.3991 | -
MNXR138985_c | 2 H2O + NAD+ + (S)-1-pyrroline-5-carboxylate -> H+ + NADH + 2 L-Glutamate | cytosol | - | Soil802|Soil802.peg.3719 or Soil802|Soil802.peg.3850 or Soil802|Soil802.peg.2486 or Soil802|Soil802.peg.3840 or Soil802|Soil802.peg.1997 or Soil802|Soil802.peg.3693 or Soil802|Soil802.peg.2131 or Soil802|Soil802.peg.2646 or Soil802|Soil802.peg.3763 or Soil802|Soil802.peg.2340 | -
MNXR95698_c | 2-Oxoglutarate + L-Alanine <-> Pyruvate + L-Glutamate | cytosol | - | Soil802|Soil802.peg.1062 or Soil802|Soil802.peg.3073 or Soil802|Soil802.peg.3516 | -
MNXR95260_c | H+ + 2-Oxobutanoate + Pyruvate -> (S)-2-Aceto-2-hydroxybutanoate + CO2 | cytosol | - | Soil802|Soil802.peg.3841 | -
MNXR100902_c | H+ + (S)-2-Aceto-2-hydroxybutanoate + NADPH -> (R)-2,3-Dihydroxy-3-methylpentanoate + NADP+ | cytosol | - | Soil802|Soil802.peg.1986 | -
MNXR97359_c | (R)-2,3-Dihydroxy-3-methylpentanoate -> H2O + (S)-3-Methyl-2-oxopentanoate | cytosol | - | Soil802|Soil802.peg.3533 | -
MNXR96228_c | 2-Oxoglutarate + L-Isoleucine <-> (S)-3-Methyl-2-oxopentanoate + L-Glutamate | cytosol | - | Soil802|Soil802.peg.1991 or Soil802|Soil802.peg.369 | -
MNXR102174_c | CoA + (S)-3-Methyl-2-oxopentanoate + NAD+ -> NADH + CO2 + 2-Methylbutanoyl-CoA | cytosol | - | Soil802|Soil802.peg.155 | -
MNXR95309_c | O2 + 2 2-Methylbutanoyl-CoA -> 2 H2O + 2 Trans-2-Methylbut-2-enoyl-CoA | cytosol | - | Soil802|Soil802.peg.2460 | -
MNXR97894_c | H2O + Trans-2-Methylbut-2-enoyl-CoA <-> (S)-3-Hydroxy-2-methylbutyryl-CoA | cytosol | - | Soil802|Soil802.peg.2450 | -
MNXR100550_c | (S)-3-Hydroxy-2-methylbutyryl-CoA + NAD+ <-> H+ + NADH + 2-Methyl-3-acetoacetyl-CoA | cytosol | - | - | -
MNXR95195_c | CoA + 2-Methyl-3-acetoacetyl-CoA -> Acetyl-CoA + Propanoyl-CoA | cytosol | - | Soil802|Soil802.peg.2704 | -
MNXR95202_c | Dodecanoyl CoA n C120CoA + Acetyl-CoA <-> CoA + 3-Oxotetradecanoyl-CoA | cytosol | - | Soil802|Soil802.peg.2704 | -
MNXR95201_c_2 | CoA + 3-Oxotetradecanoyl-CoA -> Acetyl-CoA + Dodecanoyl-CoA (n-C12:0CoA) | cytosol | - | Soil802|Soil802.peg.2704 or Soil802|Soil802.peg.3839 or Soil802|Soil802.peg.388 | -
MNXR95204_c | CoA + 3-Oxooctadecanoyl-CoA <-> Acetyl-CoA + Palmitoyl-CoA (n-C16:0CoA) | cytosol | - | Soil802|Soil802.peg.2704 or Soil802|Soil802.peg.3839 or Soil802|Soil802.peg.388 | -
MNXR95219_c | Acetyl-CoA + ATP + Bicarbonate -> H+ + Malonyl-CoA + ADP + Phosphate | cytosol | - | Soil802|Soil802.peg.2292 or Soil802|Soil802.peg.2453 or Soil802|Soil802.peg.3671 | -
MNXR99382_c | 3 H+ + Malonyl-CoA + 2 NADPH + Octanoate (n-C8:0) -> CoA + CO2 + Decanoate (n-C10:0) + H2O + 2 NADP+ | cytosol | - | Soil802|Soil802.peg.3655 or (Soil802|Soil802.peg.390 and Soil802|Soil802.peg.577) | -
MNXR99386_c | 3 H+ + Decanoate (n-C10:0) + Malonyl-CoA + 2 NADPH -> CoA + CO2 + Dodecanoate (n-C12:0) + H2O + 2 NADP+ | cytosol | - | Soil802|Soil802.peg.3655 or (Soil802|Soil802.peg.390 and Soil802|Soil802.peg.577) | -
MNXR94757_c | Dodecanoate (n-C12:0) + ATP + 2-Acyl-sn-glycero-3-phosphoethanolamine (n-C12:0) -> Diphosphate + AMP + Phosphatidylethanolamine (didodecanoyl, n-C12:0) | cytosol | - | - | -
MNXR99390_c | 3 H+ + Dodecanoate (n-C12:0) + Malonyl-CoA + 2 NADPH -> CoA + CO2 + Tetradecanoate (n-C14:0) + H2O + 2 NADP+ | cytosol | - | Soil802|Soil802.peg.3047 or Soil802|Soil802.peg.3655 or (Soil802|Soil802.peg.390 and Soil802|Soil802.peg.577) | -
MNXR94758_c | Tetradecanoate (n-C14:0) + ATP + 2-Acyl-sn-glycero-3-phosphoethanolamine (n-C14:0) -> Diphosphate + AMP + Phosphatidylethanolamine (ditetradecanoyl, n-C14:0) | cytosol | - | - | -
MNXR99145_c | CoA + Tetradecanoate (n-C14:0) + ATP -> Diphosphate + AMP + Tetradecanoyl-CoA (n-C14:0CoA) | cytosol | - | Soil802|Soil802.peg.1069 or Soil802|Soil802.peg.3407 | -
MNXR95300_c | Tetradecanoyl-CoA (n-C14:0CoA) + FAD <-> FADH2 + Trans-Tetradec-2-enoyl-CoA | cytosol | - | Soil802|Soil802.peg.1375 or Soil802|Soil802.peg.2441 or Soil802|Soil802.peg.305 or Soil802|Soil802.peg.3484 | -
MNXR96940_c | Tetradecenoyl-CoA (n-C14:1CoA) <-> Trans-Tetradec-2-enoyl-CoA | cytosol | - | Soil802|Soil802.peg.2277 or Soil802|Soil802.peg.288 or Soil802|Soil802.peg.3437 or Soil802|Soil802.peg.3831 | -
MNXR97891_c | H2O + Trans-Tetradec-2-enoyl-CoA -> (S)-3-Hydroxytetradecanoyl-CoA | cytosol | - | Soil802|Soil802.peg.1964 or Soil802|Soil802.peg.288 or Soil802|Soil802.peg.3837 or Soil802|Soil802.peg.3831 or Soil802|Soil802.peg.2450 or Soil802|Soil802.peg.2277 | -
MNXR100547_c_2 | (S)-3-Hydroxytetradecanoyl-CoA + NAD+ -> H+ + NADH + 3-Oxotetradecanoyl-CoA | cytosol | - | Soil802|Soil802.peg.1708 or Soil802|Soil802.peg.288 | -
MNXR104022_c | H+ + NADPH + 3-Oxotetradecanoyl-CoA <-> (R)-3-hydroxytetradecanoyl-coa + NADP+ | cytosol | - | Soil802|Soil802.peg.2830 | -
MNXR94872_c | CoA + (R)-3-Hydroxytetradecanoyl-[acyl-carrier protein] <-> (R)-3-hydroxytetradecanoyl-coa + Acyl carrier protein | cytosol | - | - | -
MNXR94870_c | CoA + (R)-3-Hydroxydodecanoyl-[acyl-carrier protein] <-> (R)-3-Hydroxydodecanoyl-CoA + Acyl carrier protein | cytosol | - | - | -
MNXR104021_c | H+ + NADPH + 3-Oxododecanoyl-CoA <-> (R)-3-Hydroxydodecanoyl-CoA + NADP+ | cytosol | - | Soil802|Soil802.peg.2830 | -
MNXR95148_c | ATP + Octanoate (n-C8:0) + Acyl carrier protein -> Diphosphate + AMP + Octanoyl-ACP (n-C8:0ACP) | cytosol | - | - | -
MNXR94954_c | H+ + Malonyl-[acyl-carrier protein] + Octanoyl-ACP (n-C8:0ACP) -> CO2 + 3-Oxodecanoyl-[acyl-carrier protein] + Acyl carrier protein | cytosol | - | Soil802|Soil802.peg.3049 | -
MNXR94941_c | H+ + 3-Oxodecanoyl-[acyl-carrier protein] + NADPH -> NADP+ + (R)-3-Hydroxydecanoyl-[acyl-carrier protein] | cytosol | - | Soil802|Soil802.peg.287 or Soil802|Soil802.peg.578 or Soil802|Soil802.peg.389 | -
MNXR94876_c | (R)-3-Hydroxydecanoyl-[acyl-carrier protein] -> H2O + Trans-Dec-2-enoyl-[acyl-carrier protein] | cytosol | - | - | -
MNXR104659_c | Trans-Dec-2-enoyl-[acyl-carrier protein] <-> Cis-dec-3-enoyl-[acyl-carrier protein] (n-C10:1) | cytosol | - | - | -
MNXR94956_c | H+ + Malonyl-[acyl-carrier protein] + Cis-dec-3-enoyl-[acyl-carrier protein] (n-C10:1) -> CO2 + 3-oxo-cis-dodec-5-enoyl-[acyl-carrier protein] + Acyl carrier protein | cytosol | - | Soil802|Soil802.peg.3049 | -
MNXR94943_c | H+ + NADPH + 3-oxo-cis-dodec-5-enoyl-[acyl-carrier protein] -> NADP+ + (R)-3-hydroxy-cis-dodec-5-enoyl-[acyl-carrier protein] | cytosol | - | Soil802|Soil802.peg.2633 or Soil802|Soil802.peg.2715 or Soil802|Soil802.peg.2830 or Soil802|Soil802.peg.3256 or Soil802|Soil802.peg.3260 or Soil802|Soil802.peg.3435 or Soil802|Soil802.peg.363 or Soil802|Soil802.peg.389 | -
MNXR94878_c | (R)-3-hydroxy-cis-dodec-5-enoyl-[acyl-carrier protein] -> H2O + Trans-3-cis-5-dodecenoyl-[acyl-carrier protein] | cytosol | - | - | -
MNXR97849_c | H+ + NADH + Trans-3-cis-5-dodecenoyl-[acyl-carrier protein] -> Cis-dodec-5-enoyl-[acyl-carrier protein] (n-C12:1) + NAD+ | cytosol | - | - | -
MNXR94958_c | H+ + Cis-dodec-5-enoyl-[acyl-carrier protein] (n-C12:1) + Malonyl-[acyl-carrier protein] -> CO2 + 3-oxo-cis-myristol-7-eoyl-[acyl-carrier protein] + Acyl carrier protein | cytosol | - | Soil802|Soil802.peg.3049 | -
MNXR94945_c | H+ + NADPH + 3-oxo-cis-myristol-7-eoyl-[acyl-carrier protein] -> NADP+ + (R)-3-hydroxy-cis-myristol-7-eoyl-[acyl-carrier protein] | cytosol | - | Soil802|Soil802.peg.2633 or Soil802|Soil802.peg.2715 or Soil802|Soil802.peg.2830 or Soil802|Soil802.peg.3256 or Soil802|Soil802.peg.3260 or Soil802|Soil802.peg.3435 or Soil802|Soil802.peg.363 or Soil802|Soil802.peg.389 | -
MNXR94880_c | (R)-3-hydroxy-cis-myristol-7-eoyl-[acyl-carrier protein] -> H2O + Trans-3-cis-7-myristoleoyl-[acyl-carrier protein] | cytosol | - | - | -
MNXR97853_c | H+ + NADH + Trans-3-cis-7-myristoleoyl-[acyl-carrier protein] -> Cis-tetradec-7-enoyl-[acyl-carrier protein] (n-C14:1) + NAD+ | cytosol | - | - | -
MNXR94960_c | H+ + Cis-tetradec-7-enoyl-[acyl-carrier protein] (n-C14:1) + Malonyl-[acyl-carrier protein] -> CO2 + 3-oxo-cis-palm-9-eoyl-[acyl-carrier protein] + Acyl carrier protein | cytosol | - | Soil802|Soil802.peg.3049 | -
MNXR94947_c | H+ + NADPH + 3-oxo-cis-palm-9-eoyl-[acyl-carrier protein] -> NADP+ + (R)-3-hydroxy-cis-palm-9-eoyl-[acyl-carrier protein] | cytosol | - | Soil802|Soil802.peg.2633 or Soil802|Soil802.peg.2715 or Soil802|Soil802.peg.2830 or Soil802|Soil802.peg.3256 or Soil802|Soil802.peg.3260 or Soil802|Soil802.peg.3435 or Soil802|Soil802.peg.363 or Soil802|Soil802.peg.389 | -
MNXR94882_c | (R)-3-hydroxy-cis-palm-9-eoyl-[acyl-carrier protein] -> H2O + Trans-3-cis-9-palmitoleoyl-[acyl-carrier protein] | cytosol | - | - | -
MNXR97857_c | H+ + NADH + Trans-3-cis-9-palmitoleoyl-[acyl-carrier protein] -> NAD+ + Cis-hexadec-9-enoyl-[acyl-carrier protein] (n-C16:1) | cytosol | - | - | -
MNXR94962_c | H+ + Malonyl-[acyl-carrier protein] + Cis-hexadec-9-enoyl-[acyl-carrier protein] (n-C16:1) -> CO2 + 3-oxo-cis-vacc-11-enoyl-[acyl-carrier protein] + Acyl carrier protein | cytosol | - | Soil802|Soil802.peg.3049 | -
MNXR94949_c | H+ + NADPH + 3-oxo-cis-vacc-11-enoyl-[acyl-carrier protein] -> NADP+ + (R)-3-hydroxy-cis-vacc-11-enoyl-[acyl-carrier protein] | cytosol | - | Soil802|Soil802.peg.2633 or Soil802|Soil802.peg.2715 or Soil802|Soil802.peg.2830 or Soil802|Soil802.peg.3256 or Soil802|Soil802.peg.3260 or Soil802|Soil802.peg.3435 or Soil802|Soil802.peg.363 or Soil802|Soil802.peg.389 | -
MNXR94884_c | (R)-3-hydroxy-cis-vacc-11-enoyl-[acyl-carrier protein] -> H2O + Trans-3-cis-11-vacceoyl-[acyl-carrier protein] | cytosol | - | - | -
MNXR97861_c | H+ + NADH + Trans-3-cis-11-vacceoyl-[acyl-carrier protein] -> NAD+ + Cis-octadec-11-enoyl-[acyl-carrier protein] (n-C18:1) | cytosol | - | - | -
MNXR95401_c | H+ + Cis-octadec-11-enoyl-[acyl-carrier protein] (n-C18:1) + Phosphate -> Octadecanoyl-phosphate (n-C18:1) + Acyl carrier protein | cytosol | - | - | -
MNXR95882_c | Octadecanoyl-phosphate (n-C18:1) + H2O -> 2 H+ + Octadecenoate (n-C18:1) + Phosphate | cytosol | - | Soil802|Soil802.peg.2051 | -
MNXR94763_c | ATP + Octadecenoate (n-C18:1) + 2-Acyl-sn-glycero-3-phosphoethanolamine (n-C18:1) -> Diphosphate + AMP + Phosphatidylethanolamine (dioctadec-11-enoyl, n-C18:1) | cytosol | - | - | -
MNXR94777_c | ATP + Octadecenoate (n-C18:1) + 2-Acyl-sn-glycero-3-phosphoglycerol (n-C18:1) -> Diphosphate + AMP + Phosphatidylglycerol (dioctadec-11-enoyl, n-C18:1) | cytosol | - | - | -
MNXR99168_c | CoA + ATP + Octadecenoate (n-C18:1) -> Diphosphate + AMP + Octadecenoyl-CoA (n-C18:1CoA) | cytosol | - | Soil802|Soil802.peg.1069 or Soil802|Soil802.peg.3407 | -
MNXR96942_c | Octadecenoyl-CoA (n-C18:1CoA) <-> Trans-Octadec-2-enoyl-CoA | cytosol | - | Soil802|Soil802.peg.2277 or Soil802|Soil802.peg.288 or Soil802|Soil802.peg.3437 or Soil802|Soil802.peg.3831 | -
MNXR95317_c | Stearoyl-CoA (n-C18:0CoA) + FAD <-> FADH2 + Trans-Octadec-2-enoyl-CoA | cytosol | - | Soil802|Soil802.peg.1375 or Soil802|Soil802.peg.2441 or Soil802|Soil802.peg.305 or Soil802|Soil802.peg.3484 | -
MNXR97893_c | (S)-3-Hydroxyoctadecanoyl-CoA <-> H2O + Trans-Octadec-2-enoyl-CoA | cytosol | - | Soil802|Soil802.peg.2277 or Soil802|Soil802.peg.288 or Soil802|Soil802.peg.3437 or Soil802|Soil802.peg.3831 | -
MNXR99134_c | Octadecenoyl-CoA (n-C18:1CoA) + H2O -> H+ + CoA + Octadecenoate (n-C18:1) | cytosol | - | Soil802|Soil802.peg.3251 | -
MNXR99246_c | 9 CoA + 8 H2O + ATP + Octadecenoate (n-C18:1) + 7 FAD + 8 NAD+ -> 8 H+ + 8 NADH + Diphosphate + AMP + 9 Acetyl-CoA + 7 FADH2 | cytosol | - | Soil802|Soil802.peg.1964 and Soil802|Soil802.peg.2310 and Soil802|Soil802.peg.3839 | -
MNXR95376_c | Acetyl-CoA + Acyl carrier protein <-> CoA + Acetyl-ACP | cytosol | - | Soil802|Soil802.peg.1053 or Soil802|Soil802.peg.3048 or Soil802|Soil802.peg.3049 or Soil802|Soil802.peg.3655 | -
MNXR100912_c | H+ + Acetyl-ACP + Malonyl-[acyl-carrier protein] -> Acetoacetyl-ACP + CO2 + Acyl carrier protein | cytosol | - | Soil802|Soil802.peg.3049 | -
MNXR94950_c | H+ + Acetoacetyl-ACP + NADPH <-> NADP+ + (3R)-3-Hydroxyacyl-[acyl-carrier protein] | cytosol | - | Soil802|Soil802.peg.2633 or Soil802|Soil802.peg.2715 or Soil802|Soil802.peg.2830 or Soil802|Soil802.peg.3256 or Soil802|Soil802.peg.3260 or Soil802|Soil802.peg.3435 or Soil802|Soil802.peg.363 or Soil802|Soil802.peg.389 | -
MNXR94885_c | (3R)-3-Hydroxyacyl-[acyl-carrier protein] -> H2O + But-2-enoyl-[acyl-carrier protein] | cytosol | - | - | -
MNXR97863_c | H+ + NADH + But-2-enoyl-[acyl-carrier protein] -> NAD+ + Butyryl-ACP (n-C4:0ACP) | cytosol | - | - | -
MNXR94963_c | H+ + Malonyl-[acyl-carrier protein] + Butyryl-ACP (n-C4:0ACP) -> CO2 + 3-Oxohexanoyl-[acyl-carrier protein] + Acyl carrier protein | cytosol | - | Soil802|Soil802.peg.3049 | -
MNXR94952_c | H+ + 3-Oxohexanoyl-[acyl-carrier protein] + NADPH <-> (R)-3-Hydroxyhexanoyl-[acyl-carrier protein] + NADP+ | cytosol | - | Soil802|Soil802.peg.2633 or Soil802|Soil802.peg.2715 or Soil802|Soil802.peg.2830 or Soil802|Soil802.peg.3256 or Soil802|Soil802.peg.3260 or Soil802|Soil802.peg.3435 or Soil802|Soil802.peg.363 or Soil802|Soil802.peg.389 | -
MNXR94887_c | (R)-3-Hydroxyhexanoyl-[acyl-carrier protein] -> H2O + Trans-Hex-2-enoyl-[acyl-carrier protein] | cytosol | - | - | -
MNXR109246_c | H+ + NADH + Trans-Hex-2-enoyl-[acyl-carrier protein] -> Hexanoyl ACP + NAD+ | cytosol | - | Soil802|Soil802.peg.577 | -
MNXR109247_c | 2 Hexanoyl ACP + NADP+ <-> H+ + Trans-Hex-2-enoyl-[acyl-carrier protein] + NADPH | cytosol | - | Soil802|Soil802.peg.3256 or Soil802|Soil802.peg.363 or Soil802|Soil802.peg.577 | -
MNXR101421_c | Malonyl-CoA + Acyl carrier protein <-> CoA + Malonyl-[acyl-carrier protein] | cytosol | - | Soil802|Soil802.peg.3046 or Soil802|Soil802.peg.3048 or Soil802|Soil802.peg.3655 | -
MNXR94955_c | H+ + Malonyl-[acyl-carrier protein] + Decanoyl-ACP (n-C10:0ACP) -> CO2 + 3-Oxododecanoyl-[acyl-carrier protein] + Acyl carrier protein | cytosol | - | Soil802|Soil802.peg.3049 | -
MNXR94942_c | H+ + 3-Oxododecanoyl-[acyl-carrier protein] + NADPH <-> (R)-3-Hydroxydodecanoyl-[acyl-carrier protein] + NADP+ | cytosol | - | Soil802|Soil802.peg.2633 or Soil802|Soil802.peg.2715 or Soil802|Soil802.peg.2830 or Soil802|Soil802.peg.3256 or Soil802|Soil802.peg.3260 or Soil802|Soil802.peg.3435 or Soil802|Soil802.peg.363 or Soil802|Soil802.peg.389 | -
MNXR123649_c | CoA + Myristoyl ACP <-> Tetradecanoyl-CoA (n-C14:0CoA) + Acyl carrier protein | cytosol | - | Soil802|Soil802.peg.3046 | -
MNXR99129_c | H2O + Tetradecanoyl-CoA (n-C14:0CoA) -> H+ + CoA + Tetradecanoate (n-C14:0) | cytosol | - | Soil802|Soil802.peg.3251 or Soil802|Soil802.peg.3826 | -
MNXR99245_c | 7 CoA + Tetradecanoate (n-C14:0) + 6 H2O + ATP + 6 FAD + 6 NAD+ -> 6 H+ + 6 NADH + Diphosphate + AMP + 7 Acetyl-CoA + 6 FADH2 | cytosol | - | (Soil802|Soil802.peg.1276 and Soil802|Soil802.peg.288 and Soil802|Soil802.peg.3839) or (Soil802|Soil802.peg.1964 and Soil802|Soil802.peg.2310 and Soil802|Soil802.peg.3839) | -
MNXR96920_c | H2O + Acetyl-CoA + Oxaloacetate -> H+ + CoA + Citrate | cytosol | - | Soil802|Soil802.peg.1754 or Soil802|Soil802.peg.3515 | -
MNXR95384_c | Citrate <-> Isocitrate | cytosol | - | Soil802|Soil802.peg.269 | -
MNXR100782_c | NAD+ + Isocitrate <-> NADH + CO2 + 2-Oxoglutarate | cytosol | - | Soil802|Soil802.peg.1424 | -
MNXR95186_c | 4-Aminobutanoate + 2-Oxoglutarate -> Succinic semialdehyde + L-Glutamate | cytosol | - | Soil802|Soil802.peg.2181 or Soil802|Soil802.peg.3694 or Soil802|Soil802.peg.986 | -
MNXR104370_c | Succinic semialdehyde + Isochorismate -> Pyruvate + 2-Succinyl-6-hydroxy-2,4-cyclohexadiene-1-carboxylate | cytosol | - | Soil802|Soil802.peg.3945 | -
MNXR104613_c | 2-Succinyl-6-hydroxy-2,4-cyclohexadiene-1-carboxylate -> O-Succinylbenzoate + H2O | cytosol | - | Soil802|Soil802.peg.3954 | -
MNXR104612_c | CoA + O-Succinylbenzoate + ATP -> Diphosphate + O-Succinylbenzoyl-CoA + AMP | cytosol | - | Soil802|Soil802.peg.3723 or Soil802|Soil802.peg.3959 | -
MNXR102012_c | O-Succinylbenzoyl-CoA -> CoA + 1,4-Dihydroxy-2-naphthoate | cytosol | - | Soil802|Soil802.peg.3957 | -
MNXR97406_c | 1,4-Dihydroxy-2-naphthoate + All-trans-Octaprenyl diphosphate -> H+ + Diphosphate + CO2 + 2-Demethylmenaquinone 8 | cytosol | - | Soil802|Soil802.peg.3961 | -
MNXR95822_c | H+ + S-Adenosyl-L-methionine + 2-Demethylmenaquinone 8 -> S-Adenosyl-L-homocysteine + Menaquinol 8 | cytosol | - | Soil802|Soil802.peg.3935 | -
MNXR97062_c | S-Adenosyl-L-methionine + Cytosine <-> H+ + S-Adenosyl-L-homocysteine + 5-Methylcytosine | cytosol | - | - | -
MNXR95492_c | S-Adenosyl-L-homocysteine + H2O <-> Homocysteine + Adenosine | cytosol | - | Soil802|Soil802.peg.2380 | -
MNXR106903_c | Homocysteine + L-Serine <-> H2O + Cystathionine | cytosol | - | Soil802|Soil802.peg.2702 | -
MNXR107552_c | H+ + Succinate + Cystathionine <-> L-Cysteine + O-Succinyl-L-homoserine | cytosol | - | Soil802|Soil802.peg.2025 | -
MNXR96341_c | Dethiobiotin + L-Cysteine -> 2 H+ + Biotin + L-Alanine | cytosol | - | Soil802|Soil802.peg.3734 | -
MNXR138148_c | Dethiobiotin + 2 Sulfur <-> Biotin + Hydrogen sulfide | cytosol | - | Soil802|Soil802.peg.3734 | -
MNXR138035_c | O Acetyl L homoserine + Hydrogen sulfide -> H+ + Acetate + L-Homocysteine | cytosol | - | - | -
MNXR138197_c | L-Serine + L-Homocysteine -> H2O + L-Cystathionine | cytosol | - | Soil802|Soil802.peg.2702 | -
MNXR138161_c | H2O + L-Cystathionine -> Ammonium + Pyruvate + L-Homocysteine | cytosol | - | Soil802|Soil802.peg.441 or Soil802|Soil802.peg.82 | -
MNXR138198_c | L-Serine + L-Homocysteine -> L Cystathionine + H2O | cytosol | - | - | -
MNXR97014_c | L Cystathionine + H2O -> Ammonium + 2-Oxobutanoate + L-Cysteine | cytosol | - | Soil802|Soil802.peg.2025 | -
MNXR134462_c | 2-Oxobutanoate + 2 Hydroxyethyl ThPP <-> 2 Aceto 2 hydroxybutanoate + Thiamine diphosphate | cytosol | - | Soil802|Soil802.peg.3841 or (Soil802|Soil802.peg.1984 and Soil802|Soil802.peg.1985) | -
MNXR134507_c | 2 Aceto 2 hydroxybutanoate <-> R 3 Hydroxy 3 methyl 2 oxopentanoate | cytosol | - | Soil802|Soil802.peg.1986 | -
MNXR134506_c | 2 3 Dihydroxy 3 methylvalerate + NADP+ <-> H+ + R 3 Hydroxy 3 methyl 2 oxopentanoate + NADPH | cytosol | - | Soil802|Soil802.peg.1986 | -
MNXR100903_c | (S)-2-Aceto-2-hydroxybutanoate <-> R 3 Hydroxy 3 methyl 2 oxopentanoate | cytosol | - | Soil802|Soil802.peg.1986 | -
MNXR100905_c | (R)-2,3-Dihydroxy-3-methylpentanoate + NADP+ <-> H+ + R 3 Hydroxy 3 methyl 2 oxopentanoate + NADPH | cytosol | - | Soil802|Soil802.peg.1986 | -
MNXR102244_c | H+ + 2-Oxoglutarate + Thiamine diphosphate -> CO2 + Succinate semialdehyde-thiamin diphosphate anion | cytosol | - | Soil802|Soil802.peg.3945 | -
MNXR104371_c | Isochorismate + Succinate semialdehyde-thiamin diphosphate anion -> Pyruvate + Thiamine diphosphate + 2-Succinyl-6-hydroxy-2,4-cyclohexadiene-1-carboxylate | cytosol | - | Soil802|Soil802.peg.3945 | -
MNXR95271_c | H+ + 2 Pyruvate -> (S)-2-Acetolactate + CO2 | cytosol | - | Soil802|Soil802.peg.1985 or Soil802|Soil802.peg.3841 or (Soil802|Soil802.peg.1984 and Soil802|Soil802.peg.1985) | -
MNXR97523_c_2 | H+ + (S)-2-Acetolactate + NADPH -> (R)-2,3-Dihydroxy-3-methylbutanoate + NADP+ | cytosol | - | Soil802|Soil802.peg.1986 | -
MNXR97358_c | (R)-2,3-Dihydroxy-3-methylbutanoate -> H2O + 3-Methyl-2-oxobutanoate | cytosol | - | Soil802|Soil802.peg.1983 or Soil802|Soil802.peg.3533 | -
MNXR100879_c | H2O + Acetyl-CoA + 3-Methyl-2-oxobutanoate -> H+ + CoA + 3-Carboxy-3-hydroxy-4-methylpentanoate | cytosol | - | Soil802|Soil802.peg.2000 or Soil802|Soil802.peg.3098 | -
MNXR100826_c | 2-Isopropylmaleate + H2O <-> 3-Carboxy-3-hydroxy-4-methylpentanoate | cytosol | - | Soil802|Soil802.peg.2016 and Soil802|Soil802.peg.2017 | -
MNXR113536_c | 3-Carboxy-3-hydroxy-4-methylpentanoate -> 3-Carboxy-2-hydroxy-4-methylpentanoate | cytosol | - | Soil802|Soil802.peg.2016 or Soil802|Soil802.peg.2017 | -
MNXR100878_c | NAD+ + 3-Carboxy-2-hydroxy-4-methylpentanoate -> H+ + NADH + 3-Carboxy-4-methyl-2-oxopentanoate | cytosol | - | Soil802|Soil802.peg.1424 or Soil802|Soil802.peg.1990 | -
MNXR102180_c | H+ + 3-Carboxy-4-methyl-2-oxopentanoate -> CO2 + 4-Methyl-2-oxopentanoate | cytosol | - | Soil802|Soil802.peg.1424 (can also be spontaneous) | -
MNXR96229_c_2 | 4-Methyl-2-oxopentanoate + L-Glutamate -> L-Leucine + 2-Oxoglutarate | cytosol | - | Soil802|Soil802.peg.369 | -
MNXR101096_c | L-Leucine + H2O + NAD+ <-> H+ + NADH + Ammonium + 4-Methyl-2-oxopentanoate | cytosol | - | Soil802|Soil802.peg.1523 | -
MNXR102172_c | CoA + 4-Methyl-2-oxopentanoate + NAD+ -> NADH + CO2 + Isovaleryl-CoA | cytosol | - | Soil802|Soil802.peg.155 | -
MNXR105214_c | CoA + Ferredoxin (oxidized form 4:2) + 4-Methyl-2-oxopentanoate <-> H+ + CO2 + Ferredoxin (reduced form 4:2) + Isovaleryl-CoA | cytosol | - | - | -
MNXR99484_c | H+ + CO2 + Ferredoxin (reduced form 4:2) -> Ferredoxin (oxidized form 4:2) + Formate | cytosol | - | Soil802|Soil802.peg.1029 or Soil802|Soil802.peg.2157 | -
MNXR100760_c | Ferredoxin (oxidized form 4:2) + 2 H2 + NADP+ <-> 3 H+ + Ferredoxin (reduced form 4:2) + NADPH | cytosol | - | - | -
MNXR99648_c | H+ + NADH + Ferredoxin (reduced form 4:2) + 2 NADP+ -> Ferredoxin (oxidized form 4:2) + 2 NADPH + NAD+ | cytosol | - | Soil802|Soil802.peg.3927 | -
MNXR101862_c | Ferredoxin (reduced form 4:2) + FADH2 + 2 NAD+ <-> 2 NADH + Ferredoxin (oxidized form 4:2) + FAD | cytosol | - | Soil802|Soil802.peg.3418 | -
MNXR101449_c | H+ + 2-C-methyl-D-erythritol 2,4-cyclodiphosphate + Ferredoxin (reduced form 4:2) -> Ferredoxin (oxidized form 4:2) + H2O + 1-hydroxy-2-methyl-2-(E)-butenyl 4-diphosphate | cytosol | - | Soil802|Soil802.peg.2138 | -
MNXR97524_c | H+ + NADH + 1-hydroxy-2-methyl-2-(E)-butenyl 4-diphosphate -> Dimethylallyl diphosphate + H2O + NAD+ | cytosol | - | Soil802|Soil802.peg.3559 or Soil802|Soil802.peg.662 | -
MNXR97512_c | Dimethylallyl diphosphate + Isopentenyl diphosphate -> Geranyl diphosphate + Diphosphate | cytosol | - | Soil802|Soil802.peg.224 or Soil802|Soil802.peg.3919 | -
MNXR99634_c | Geranyl diphosphate + Isopentenyl diphosphate -> Diphosphate + Farnesyl diphosphate | cytosol | - | Soil802|Soil802.peg.224 or Soil802|Soil802.peg.2683 or Soil802|Soil802.peg.3919 | -
MNXR97190_c | Farnesyl diphosphate + 7 Isopentenyl diphosphate -> 7 Diphosphate + (E,E,E,E,E,E,E,Z,Z) Decaprenyl diphosphate | cytosol | - | - | -
MNXR105053_c | Isopentenyl diphosphate + (E,E,E,E,E,E,E,Z,Z) Decaprenyl diphosphate -> Diphosphate + Undecaprenyl diphosphate | cytosol | - | Soil802|Soil802.peg.3090 | -
MNXR105042_c | H2O + Undecaprenyl diphosphate -> H+ + Undecaprenyl phosphate + Phosphate | cytosol | - | Soil802|Soil802.peg.1318 or Soil802|Soil802.peg.541 | -
MNXR97778_c | Farnesyl diphosphate + 7 Isopentenyl diphosphate -> 7 Diphosphate + All trans Decaprenyl diphosphate | cytosol | - | - | -
MNXR105052_c | All trans Decaprenyl diphosphate + Isopentenyl diphosphate -> Diphosphate + Undecaprenyl diphosphate | cytosol | - | Soil802|Soil802.peg.3090 | -
MNXR102153_c | Farnesyl diphosphate + 5 Isopentenyl diphosphate -> 5 Diphosphate + All-trans-Octaprenyl diphosphate | cytosol | - | Soil802|Soil802.peg.3919 | -
MNXR97408_c | H+ + 1,4-Dihydroxy-2-naphthoate + 2 All-trans-Octaprenyl diphosphate -> Diphosphate + CO2 + 2-Demethylmenaquinol 8 | cytosol | - | Soil802|Soil802.peg.3961 | -
MNXR99639_c | 2-Demethylmenaquinol 8 + Fumarate -> 2-Demethylmenaquinone 8 + Succinate | cytosol | - | (Soil802|Soil802.peg.2515 and Soil802|Soil802.peg.2516 and Soil802|Soil802.peg.2517 and Soil802|Soil802.peg.2518) or (Soil802|Soil802.peg.2515 and Soil802|Soil802.peg.2516 and Soil802|Soil802.peg.2517 and Soil802|Soil802.peg.2950) or (Soil802|Soil802.peg.2515 and Soil802|Soil802.peg.2516 and Soil802|Soil802.peg.2517 and Soil802|Soil802.peg.2951) | -
MNXR95823_c | S-Adenosyl-L-methionine + 2-Demethylmenaquinone 8 -> H+ + S-Adenosyl-L-homocysteine + Menaquinone 8 | cytosol | - | Soil802|Soil802.peg.1414 | -
MNXR138021_c | S-Adenosyl-L-homocysteine + H2O -> Adenosine + L-Homocysteine | cytosol | - | Soil802|Soil802.peg.2380 | -